Glyoxylate and dicarboxylate metabolism in Lactobacillus fermentum (strain CECT 5716)
Subsystem of Path2Models BMID000000142065, a genome-scale metabolic model of Lactobacillus fermentum (strain CECT 5716). It holds 5 reactions and 4 genes.
The model assigns no subsystems; reactions are grouped by the KEGG pathway of their KEGG reaction, so a group may be only a fragment of its pathway. Arrows are two-way because the pipeline did not curate directions.

- CoA + acetoacetyl-CoA(4-) ⇌ 2 acetyl-CoA(4-) in the intracellular. Acetyl-CoA:acetyl-CoA C-acetyltransferase (EC 2.3.1.16, 2.3.1.9), encoded by LC40_0643. KEGG R00238.
- H(+) + L-glutamine zwitterion + ADP + phosphate ⇌ NH4(+) + ATP + L-glutamate in the intracellular. L-Glutamate:ammonia ligase (ADP-forming) (EC 6.3.1.2), encoded by LC40_0823. KEGG R00253.
- glycine + (6S)-5,6,7,8-tetrahydrofolate + NAD(+) ⇌ NADH(2-) + CO(2) + NH4(+) + (6R)-5,10-methylenetetrahydrofolate in the intracellular. glycine synthase (EC 1.4.4.2, 1.8.1.4, 2.1.2.10), encoded by LC40_0316. KEGG R01221.
- (6R)-5,10-methylenetetrahydrofolate + H2O + glycine ⇌ L-serine + (6S)-5,6,7,8-tetrahydrofolate in the intracellular. 5,10-Methylenetetrahydrofolate:glycine hydroxymethyltransferase (EC 2.1.2.1), encoded by LC40_0305. KEGG R00945.
- L-serine + glyoxylate ⇌ glycine + 3-hydroxypyruvate in the intracellular. L-Serine:glyoxylate aminotransferase (EC 2.6.1.45), encoded by LC40_0305. KEGG R00588.

Genes: LC40_0643, LC40_0823, LC40_0305, LC40_0316